Biosynthesis of secondary metabolites - Actinomadura welshii (part 1 of 4)
KEGG pathway aws01110
Organism: Actinomadura welshii (Prokaryotes > Bacteria > Actinomycetota > Actinomadura)
Derived from the reference map by orthology, which does not show that the pathway is active here.
Class: Pathway map

Heme biosynthesis, plants and bacteria, glutamate => heme (module M00121, complete in this genome)
Step 1: L-Glutamate <=> L-Glutamyl-tRNA(Glu). tRNA(Glu) + L-Glutamate + ATP <=> L-Glutamyl-tRNA(Glu) + Diphosphate + AMP (R05578, EC 6.1.1.17). Catalysed by glutamyl-tRNA synthetase: gltX (ACN3XK_35495), gltX (ACN3XK_36085).
Step 2: L-Glutamyl-tRNA(Glu) <=> (S)-4-Amino-5-oxopentanoate. L-Glutamyl-tRNA(Glu) + NADPH + H+ <=> (S)-4-Amino-5-oxopentanoate + tRNA(Glu) + NADP+ (R04109, EC 1.2.1.70). Catalysed by glutamyl-tRNA reductase: ACN3XK_58840, ACN3XK_59680.
Step 3: (S)-4-Amino-5-oxopentanoate <=> 5-Aminolevulinate. 5-Aminolevulinate <=> (S)-4-Amino-5-oxopentanoate (R02272, EC 5.4.3.8). Catalysed by glutamate-1-semialdehyde 2,1-aminomutase: hemL (ACN3XK_58810), hemL (ACN3XK_59650).
Step 4: 5-Aminolevulinate <=> Porphobilinogen. 2 5-Aminolevulinate <=> Porphobilinogen + 2 H2O (R00036, EC 4.2.1.24). Catalysed by porphobilinogen synthase: hemB (ACN3XK_58825), hemB (ACN3XK_59665), ACN3XK_70175.
Step 5: Porphobilinogen <=> Hydroxymethylbilane. 4 Porphobilinogen + H2O <=> Hydroxymethylbilane + 4 Ammonia (R00084, EC 2.5.1.61). Catalysed by hydroxymethylbilane synthase: hemC (ACN3XK_58835), hemC (ACN3XK_59675), hemC (ACN3XK_70180).
Step 6: Hydroxymethylbilane <=> Uroporphyrinogen III. Hydroxymethylbilane <=> Uroporphyrinogen III + H2O (R03165, EC 4.2.1.75). Catalysed by uroporphyrinogen-III synthase: ACN3XK_29300, ACN3XK_30250; uroporphyrinogen III methyltransferase / synthase: ACN3XK_58830, ACN3XK_59670.
Step 7: Uroporphyrinogen III <=> Coproporphyrinogen III. Uroporphyrinogen III <=> Coproporphyrinogen III + 4 CO2 (R03197, EC 4.1.1.37). Catalysed by uroporphyrinogen decarboxylase: hemE (ACN3XK_20445), hemE (ACN3XK_22550).
Step 8: Coproporphyrinogen III <=> Protoporphyrinogen IX. Coproporphyrinogen III + 2 S-Adenosyl-L-methionine <=> Protoporphyrinogen IX + 2 CO2 + 2 L-Methionine + 2 5'-Deoxyadenosine (R06895, EC 1.3.98.3). Catalysed by oxygen-independent coproporphyrinogen III oxidase: ACN3XK_18865, ACN3XK_21235, ACN3XK_60865.
Step 9: Protoporphyrinogen IX <=> Protoporphyrin. Protoporphyrinogen IX + 3 Oxygen <=> Protoporphyrin + 3 Hydrogen peroxide (R03222, EC 1.3.3.4). Catalysed by protoporphyrinogen/coproporphyrinogen III oxidase: hemG (ACN3XK_20460), hemG (ACN3XK_22565), hemG (ACN3XK_69345). Alternatively: Protoporphyrinogen IX + 3 Quinone <=> Protoporphyrin + 3 Hydroquinone (R09489, EC 1.3.5.3). Catalysed by menaquinone-dependent protoporphyrinogen oxidase: ACN3XK_74350.
Step 10: Protoporphyrin <=> Heme. Protoporphyrin + Fe2+ <=> Heme + 2 H+ (R00310, EC 4.98.1.1). Catalysed by protoporphyrin/coproporphyrin ferrochelatase: ACN3XK_19470, ACN3XK_21740.

Valine/isoleucine biosynthesis, pyruvate => valine / 2-oxobutanoate => isoleucine (module M00019, complete in this genome)
Step 1: Pyruvate <=> (S)-2-Acetolactate. (S)-2-Acetolactate + CO2 <=> 2 Pyruvate (R00226, EC 2.2.1.6). Catalysed by acetolactate synthase I/II/III large subunit: ACN3XK_16065, ACN3XK_16625, ACN3XK_45095, ACN3XK_46060, ACN3XK_58120; acetolactate synthase I/III small subunit: ilvN (ACN3XK_45090), ilvN (ACN3XK_46055).
Step 2: (S)-2-Acetolactate <=> 3-Hydroxy-3-methyl-2-oxobutanoic acid (R05071, EC 1.1.1.86). Catalysed by ketol-acid reductoisomerase: ilvC (ACN3XK_45085), ilvC (ACN3XK_46050).
Step 3: 3-Hydroxy-3-methyl-2-oxobutanoic acid <=> (R)-2,3-Dihydroxy-3-methylbutanoate. (R)-2,3-Dihydroxy-3-methylbutanoate + NADP+ <=> 3-Hydroxy-3-methyl-2-oxobutanoic acid + NADPH + H+ (R04440, EC 1.1.1.86). Catalysed by ketol-acid reductoisomerase: ilvC.
* Alternative to steps 2-3: (S)-2-Acetolactate => (R)-2,3-Dihydroxy-3-methylbutanoate. (R)-2,3-Dihydroxy-3-methylbutanoate + NADP+ <=> (S)-2-Acetolactate + NADPH + H+ (R04439, EC 1.1.1.86). Catalysed by ketol-acid reductoisomerase: ilvC.
Step 4: (R)-2,3-Dihydroxy-3-methylbutanoate <=> 3-Methyl-2-oxobutanoic acid. (R)-2,3-Dihydroxy-3-methylbutanoate <=> 3-Methyl-2-oxobutanoic acid + H2O (R04441, EC 4.2.1.9). Catalysed by dihydroxy-acid dehydratase: ilvD (ACN3XK_16240), ilvD (ACN3XK_16805), ilvD (ACN3XK_26670), ilvD (ACN3XK_26705).
Step 5: 3-Methyl-2-oxobutanoic acid <=> L-Valine. L-Valine + 2-Oxoglutarate <=> 3-Methyl-2-oxobutanoic acid + L-Glutamate (R01214, EC 2.6.1.42). Catalysed by branched-chain amino acid aminotransferase: ACN3XK_26040, ACN3XK_26100, ACN3XK_45055, ACN3XK_46020.
Step 6: New starting compound: 2-Oxobutanoate <=> (S)-2-Aceto-2-hydroxybutanoate. Pyruvate + 2-Oxobutanoate <=> (S)-2-Aceto-2-hydroxybutanoate + CO2 (R08648, EC 2.2.1.6). Catalysed by acetolactate synthase I/II/III large subunit: ACN3XK_16065, ACN3XK_16625, ACN3XK_45095, ACN3XK_46060, ACN3XK_58120; acetolactate synthase I/III small subunit: ilvN.
Step 7: (S)-2-Aceto-2-hydroxybutanoate <=> (R)-3-Hydroxy-3-methyl-2-oxopentanoate (R05069, EC 1.1.1.86). Catalysed by ketol-acid reductoisomerase: ilvC.
Step 8: (R)-3-Hydroxy-3-methyl-2-oxopentanoate <=> (R)-2,3-Dihydroxy-3-methylpentanoate. (R)-2,3-Dihydroxy-3-methylpentanoate + NADP+ <=> (R)-3-Hydroxy-3-methyl-2-oxopentanoate + NADPH + H+ (R05068, EC 1.1.1.86). Catalysed by ketol-acid reductoisomerase: ilvC.
Step 9: (R)-2,3-Dihydroxy-3-methylpentanoate <=> (S)-3-Methyl-2-oxopentanoic acid. (R)-2,3-Dihydroxy-3-methylpentanoate <=> (S)-3-Methyl-2-oxopentanoic acid + H2O (R05070, EC 4.2.1.9). Catalysed by dihydroxy-acid dehydratase: ilvD.
Step 10: (S)-3-Methyl-2-oxopentanoic acid <=> L-Isoleucine. L-Isoleucine + 2-Oxoglutarate <=> (S)-3-Methyl-2-oxopentanoic acid + L-Glutamate (R02199, EC 2.6.1.42). Catalysed by branched-chain amino acid aminotransferase: ACN3XK_26040, ACN3XK_26100, ACN3XK_45055, ACN3XK_46020.

C5 isoprenoid biosynthesis, non-mevalonate pathway (module M00096, complete in this genome)
Step 1: D-Glyceraldehyde 3-phosphate + Pyruvate <=> 1-Deoxy-D-xylulose 5-phosphate. Pyruvate + D-Glyceraldehyde 3-phosphate <=> 1-Deoxy-D-xylulose 5-phosphate + CO2 (R05636, EC 2.2.1.7). Catalysed by 1-deoxy-D-xylulose-5-phosphate synthase: dxs (ACN3XK_20220), dxs (ACN3XK_22485), ACN3XK_26300, ACN3XK_26325.
Step 2: 1-Deoxy-D-xylulose 5-phosphate <=> 2-C-Methyl-D-erythritol 4-phosphate. 2-C-Methyl-D-erythritol 4-phosphate + NADP+ <=> 1-Deoxy-D-xylulose 5-phosphate + NADPH + H+ (R05688, EC 1.1.1.267). Catalysed by 1-deoxy-D-xylulose-5-phosphate reductoisomerase: dxr (ACN3XK_42760), dxr (ACN3XK_44365).
Step 3: 2-C-Methyl-D-erythritol 4-phosphate <=> 4-(Cytidine 5'-diphospho)-2-C-methyl-D-erythritol. 2-C-Methyl-D-erythritol 4-phosphate + CTP <=> 4-(Cytidine 5'-diphospho)-2-C-methyl-D-erythritol + Diphosphate (R05633, EC 2.7.7.60). Catalysed by 2-C-methyl-D-erythritol 4-phosphate cytidylyltransferase: ispD (ACN3XK_54265), ispD (ACN3XK_55645).
Step 4: 4-(Cytidine 5'-diphospho)-2-C-methyl-D-erythritol <=> 2-Phospho-4-(cytidine 5'-diphospho)-2-C-methyl-D-erythritol. 4-(Cytidine 5'-diphospho)-2-C-methyl-D-erythritol + ATP <=> 2-Phospho-4-(cytidine 5'-diphospho)-2-C-methyl-D-erythritol + ADP (R05634, EC 2.7.1.148). Catalysed by 4-diphosphocytidyl-2-C-methyl-D-erythritol kinase: ACN3XK_11125, ACN3XK_11490.
Step 5: 2-Phospho-4-(cytidine 5'-diphospho)-2-C-methyl-D-erythritol <=> 2-C-Methyl-D-erythritol 2,4-cyclodiphosphate. 2-Phospho-4-(cytidine 5'-diphospho)-2-C-methyl-D-erythritol <=> 2-C-Methyl-D-erythritol 2,4-cyclodiphosphate + CMP (R05637, EC 4.6.1.12). Catalysed by 2-C-methyl-D-erythritol 2,4-cyclodiphosphate synthase: ispF (ACN3XK_08755), ispF (ACN3XK_09170).
Step 6: 2-C-Methyl-D-erythritol 2,4-cyclodiphosphate <=> 1-Hydroxy-2-methyl-2-butenyl 4-diphosphate. 2-C-Methyl-D-erythritol 2,4-cyclodiphosphate + 2 Reduced ferredoxin <=> 1-Hydroxy-2-methyl-2-butenyl 4-diphosphate + H2O + 2 Oxidized ferredoxin (R08689, EC 1.17.7.1). Catalysed by (E)-4-hydroxy-3-methylbut-2-enyl-diphosphate synthase: ispG (ACN3XK_26305), ispG (ACN3XK_26330), ispG (ACN3XK_42750), ispG (ACN3XK_44355). Alternatively: 1-Hydroxy-2-methyl-2-butenyl 4-diphosphate + H2O + Oxidized flavodoxin <=> 2-C-Methyl-D-erythritol 2,4-cyclodiphosphate + Reduced flavodoxin (R10859, EC 1.17.7.3). Catalysed by (E)-4-hydroxy-3-methylbut-2-enyl-diphosphate synthase: ispG.
Step 7: 1-Hydroxy-2-methyl-2-butenyl 4-diphosphate <=> Isopentenyl diphosphate. 1-Hydroxy-2-methyl-2-butenyl 4-diphosphate + 2 Reduced ferredoxin + 2 H+ <=> Isopentenyl diphosphate + 2 Oxidized ferredoxin + H2O (R05884, EC 1.17.7.4). Catalysed by 4-hydroxy-3-methylbut-2-en-1-yl diphosphate reductase: ACN3XK_12005, ACN3XK_13070, ACN3XK_26295, ACN3XK_26320.
Step 8: Isopentenyl diphosphate <=> Dimethylallyl diphosphate (R01123, EC 5.3.3.2). Catalysed by isopentenyl-diphosphate Delta-isomerase: idi (ACN3XK_20215), idi (ACN3XK_22480).

Siroheme biosynthesis, glutamyl-tRNA => siroheme (module M00846, complete in this genome)
Step 1: L-Glutamyl-tRNA(Glu) <=> (S)-4-Amino-5-oxopentanoate. Reaction R04109 (ACN3XK_58840, ACN3XK_59680), as in step 2 of module M00121.
Step 2: (S)-4-Amino-5-oxopentanoate <=> 5-Aminolevulinate. Reaction R02272 (hemL), as in step 3 of module M00121.
Step 3: 5-Aminolevulinate <=> Porphobilinogen. Reaction R00036 (hemB, ACN3XK_70175), as in step 4 of module M00121.
Step 4: Porphobilinogen <=> Hydroxymethylbilane. Reaction R00084 (hemC), as in step 5 of module M00121.
Step 5: Hydroxymethylbilane <=> Uroporphyrinogen III. Reaction R03165 (ACN3XK_29300, ACN3XK_30250, ACN3XK_58830, ACN3XK_59670), as in step 6 of module M00121.
Step 6: Uroporphyrinogen III <=> Precorrin 2. 2 S-Adenosyl-L-methionine + Uroporphyrinogen III <=> 2 S-Adenosyl-L-homocysteine + Precorrin 2 (R03194, EC 2.1.1.107). Catalysed by uroporphyrin-III C-methyltransferase / precorrin-2 dehydrogenase / sirohydrochlorin ferrochelatase: cobA (ACN3XK_16130), cobA (ACN3XK_16690); uroporphyrinogen III methyltransferase / synthase: ACN3XK_58830, ACN3XK_59670.
Step 7: Precorrin 2 <=> Sirohydrochlorin. Precorrin 2 + NAD+ <=> Sirohydrochlorin + NADH + H+ (R03947, EC 1.3.1.76). Catalysed by uroporphyrin-III C-methyltransferase / precorrin-2 dehydrogenase / sirohydrochlorin ferrochelatase: cobA.
Step 8: Sirohydrochlorin <=> Siroheme. Siroheme + 2 H+ <=> Fe2+ + Sirohydrochlorin (R02864, EC 4.99.1.4). Catalysed by uroporphyrin-III C-methyltransferase / precorrin-2 dehydrogenase / sirohydrochlorin ferrochelatase: cobA.

Tryptophan biosynthesis, chorismate => tryptophan (module M00023, complete in this genome)
Step 1: Chorismate <=> Anthranilate. Chorismate + Ammonia <=> Anthranilate + Pyruvate + H2O (R00985, EC 4.1.3.27). Catalysed by anthranilate synthase: ACN3XK_28740, ACN3XK_29650, ACN3XK_67610. Alternatively: Chorismate + L-Glutamine <=> Anthranilate + Pyruvate + L-Glutamate (R00986, EC 4.1.3.27). Catalysed by anthranilate synthase: ACN3XK_28740, ACN3XK_29650, ACN3XK_67610.
Step 2: Anthranilate <=> N-(5-Phospho-D-ribosyl)anthranilate. N-(5-Phospho-D-ribosyl)anthranilate + Diphosphate <=> Anthranilate + 5-Phospho-alpha-D-ribose 1-diphosphate (R01073, EC 2.4.2.18). Catalysed by anthranilate phosphoribosyltransferase: trpD (ACN3XK_39330), trpD (ACN3XK_41090).
Step 3: N-(5-Phospho-D-ribosyl)anthranilate <=> 1-(2-Carboxyphenylamino)-1-deoxy-D-ribulose 5-phosphate (R03509, EC 5.3.1.24). Catalysed by phosphoribosyl isomerase A: priA (ACN3XK_38390), priA (ACN3XK_40140).
Step 4: 1-(2-Carboxyphenylamino)-1-deoxy-D-ribulose 5-phosphate <=> Indoleglycerol phosphate. 1-(2-Carboxyphenylamino)-1-deoxy-D-ribulose 5-phosphate <=> Indoleglycerol phosphate + CO2 + H2O (R03508, EC 4.1.1.48). Catalysed by indole-3-glycerol phosphate synthase: trpC (ACN3XK_38305), trpC (ACN3XK_40050).
Step 5: Indoleglycerol phosphate <=> L-Tryptophan. L-Serine + Indoleglycerol phosphate <=> L-Tryptophan + D-Glyceraldehyde 3-phosphate + H2O (R02722, EC 4.2.1.20). Catalysed by tryptophan synthase alpha chain: trpA (ACN3XK_38295), trpA (ACN3XK_40040); tryptophan synthase beta chain: trpB (ACN3XK_38300), trpB (ACN3XK_40045); tryptophan synthase beta chain: ACN3XK_19390, ACN3XK_21660.

Glyoxylate cycle (module M00012, complete in this genome)
Step 1: Acetyl-CoA + Oxaloacetate <=> Citrate. Citrate + CoA <=> Acetyl-CoA + H2O + Oxaloacetate (R00351, EC 2.3.3.1). Catalysed by citrate synthase: ACN3XK_09550, ACN3XK_10300, ACN3XK_24560, ACN3XK_24965, ACN3XK_35635, ACN3XK_36240.
Step 2: Citrate <=> cis-Aconitate. Citrate <=> cis-Aconitate + H2O (R01325, EC 4.2.1.3). Catalysed by aconitate hydratase A / 2-methylisocitrate dehydratase: acnA (ACN3XK_20155), acnA (ACN3XK_22385), ACN3XK_35380.
Step 3: cis-Aconitate <=> Isocitrate. Isocitrate <=> cis-Aconitate + H2O (R01900, EC 4.2.1.3). Catalysed by aconitate hydratase A / 2-methylisocitrate dehydratase: acnA, ACN3XK_35380.
Step 4: Isocitrate <=> Glyoxylate. Isocitrate <=> Succinate + Glyoxylate (R00479, EC 4.1.3.1). Catalysed by isocitrate/methylisocitrate lyase: aceA (ACN3XK_28405), aceA (ACN3XK_28635).
Step 5: Acetyl-CoA + Glyoxylate <=> (S)-Malate. (S)-Malate + CoA <=> Acetyl-CoA + H2O + Glyoxylate (R00472, EC 2.3.3.9). Catalysed by malate synthase: aceB (ACN3XK_42050), aceB (ACN3XK_43715).
Step 6: (S)-Malate <=> Oxaloacetate. (S)-Malate + NAD+ <=> Oxaloacetate + NADH + H+ (R00342, EC 1.1.1.37). Catalysed by malate dehydrogenase: ACN3XK_56275, ACN3XK_56840.

Threonine biosynthesis, aspartate => homoserine => threonine (module M00018, complete in this genome)
Step 1: L-Aspartate <=> 4-Phospho-L-aspartate. ATP + L-Aspartate <=> ADP + 4-Phospho-L-aspartate (R00480, EC 2.7.2.4). Catalysed by aspartate kinase: ACN3XK_63025, ACN3XK_63345.
Step 2: 4-Phospho-L-aspartate <=> L-Aspartate 4-semialdehyde. L-Aspartate 4-semialdehyde + Orthophosphate + NADP+ <=> 4-Phospho-L-aspartate + NADPH + H+ (R02291, EC 1.2.1.11). Catalysed by aspartate-semialdehyde dehydrogenase: ACN3XK_05445, ACN3XK_05695, ACN3XK_63340.
Step 3: L-Aspartate 4-semialdehyde <=> L-Homoserine. L-Homoserine + NAD+ <=> L-Aspartate 4-semialdehyde + NADH + H+ (R01773, EC 1.1.1.3). Catalysed by homoserine dehydrogenase: ACN3XK_51585, ACN3XK_52475. Alternatively: L-Homoserine + NADP+ <=> L-Aspartate 4-semialdehyde + NADPH + H+ (R01775, EC 1.1.1.3). Catalysed by homoserine dehydrogenase: ACN3XK_51585, ACN3XK_52475.
Step 4: L-Homoserine <=> O-Phospho-L-homoserine. ATP + L-Homoserine <=> ADP + O-Phospho-L-homoserine (R01771, EC 2.7.1.39). Catalysed by homoserine kinase: thrB (ACN3XK_51575), thrB (ACN3XK_52465).
Step 5: O-Phospho-L-homoserine <=> L-Threonine. O-Phospho-L-homoserine + H2O <=> L-Threonine + Orthophosphate (R01466, EC 4.2.3.1). Catalysed by threonine synthase: thrC (ACN3XK_09340), thrC (ACN3XK_10085), thrC (ACN3XK_51580), thrC (ACN3XK_52470).

Lycopene biosynthesis, geranylgeranyl-PP => lycopene (module M00097, complete in this genome)
Step 1: Geranylgeranyl diphosphate <=> Prephytoene diphosphate. 2 Geranylgeranyl diphosphate <=> Diphosphate + Prephytoene diphosphate (R02065, EC 2.5.1.32). Catalysed by 15-cis-phytoene synthase: ACN3XK_17195, ACN3XK_17290, hpnD (ACN3XK_20095), ACN3XK_22335, hpnD (ACN3XK_51780), hpnD (ACN3XK_52565).
Step 2: Prephytoene diphosphate <=> 15-cis-Phytoene. Prephytoene diphosphate <=> Diphosphate + 15-cis-Phytoene (R04218, EC 2.5.1.32). Catalysed by 15-cis-phytoene synthase: ACN3XK_17195, ACN3XK_17290, hpnD, ACN3XK_22335.
Step 3: 15-cis-Phytoene <=> 15,9'-dicis-Phytofluene. Reaction R09653. No gene is listed for this step.
Step 4: 15,9'-dicis-Phytofluene <=> 9,15,9'-tricis-zeta-Carotene. Reaction R09654. No gene is listed for this step.
Step 5: 9,15,9'-tricis-zeta-Carotene <=> 9,9'-dicis-zeta-Carotene. Reaction R09655. No gene is listed for this step.
Step 6: 9,9'-dicis-zeta-Carotene <=> 7,9,9'-tricis-Neurosporene. Reaction R09656. No gene is listed for this step.
Step 7: 7,9,9'-tricis-Neurosporene <=> 7,9,7',9'-tetracis-Lycopene. Reaction R09658. No gene is listed for this step.
Step 8: 7,9,7',9'-tetracis-Lycopene <=> Lycopene. Reaction R07512. No gene is listed for this step.
Step 9: From the product of step 2: 15-cis-Phytoene <=> all-trans-Phytofluene. 15-cis-Phytoene + Acceptor <=> all-trans-Phytofluene + Reduced acceptor (R09692, EC 1.3.99.28, 1.3.99.29, 1.3.99.31). Catalysed by phytoene desaturase: ACN3XK_17200, crtI (ACN3XK_17295).
Step 10: all-trans-Phytofluene <=> all-trans-zeta-Carotene. all-trans-Phytofluene + Acceptor <=> all-trans-zeta-Carotene + Reduced acceptor (R04787, EC 1.3.99.28, 1.3.99.29, 1.3.99.31). Catalysed by phytoene desaturase: ACN3XK_17200, crtI.
Step 11: all-trans-zeta-Carotene <=> all-trans-Neurosporene. all-trans-zeta-Carotene + Reduced acceptor + Oxygen <=> all-trans-Neurosporene + 2 H2O + Acceptor (R04798, EC 1.3.99.26, 1.3.99.28, 1.3.99.31). Catalysed by phytoene desaturase: ACN3XK_17200, crtI.
Step 12: all-trans-Neurosporene <=> Lycopene. all-trans-Neurosporene + Reduced acceptor + Oxygen <=> Lycopene + Acceptor + 2 H2O (R04800, EC 1.3.99.26, 1.3.99.31). Catalysed by phytoene desaturase: ACN3XK_17200, crtI.

Ornithine-ammonia cycle (module M00978, complete in this genome)
Step 1: Ammonia <=> L-Glutamine. ATP + L-Glutamate + Ammonia <=> ADP + Orthophosphate + L-Glutamine (R00253, EC 6.3.1.2). Catalysed by glutamine synthetase: ACN3XK_06395, glnII (ACN3XK_19300), glnII (ACN3XK_21575), ACN3XK_24700, ACN3XK_25105, glnA (ACN3XK_39530), glnA (ACN3XK_41290), ACN3XK_41345, ACN3XK_42895, ACN3XK_69325.
Step 2: L-Glutamine <=> Carbamoyl phosphate. 2 ATP + L-Glutamine + HCO3- + H2O <=> 2 ADP + Orthophosphate + L-Glutamate + Carbamoyl phosphate (R00575, EC 6.3.5.5). Catalysed by carbamoyl-phosphate synthase large subunit: carB (ACN3XK_39005), carB (ACN3XK_40775); carbamoyl-phosphate synthase small subunit: carA (ACN3XK_39010), carA (ACN3XK_40780).
Step 3: Carbamoyl phosphate <=> L-Citrulline. Carbamoyl phosphate + L-Ornithine <=> Orthophosphate + L-Citrulline (R01398, EC 2.1.3.3). Catalysed by ornithine carbamoyltransferase: argF (ACN3XK_34215), argF (ACN3XK_34805).
Step 4: L-Citrulline <=> N-(L-Arginino)succinate. ATP + L-Citrulline + L-Aspartate <=> AMP + Diphosphate + N-(L-Arginino)succinate (R01954, EC 6.3.4.5). Catalysed by argininosuccinate synthase: ACN3XK_34205, ACN3XK_34795.
Step 5: N-(L-Arginino)succinate <=> L-Arginine. N-(L-Arginino)succinate <=> Fumarate + L-Arginine (R01086, EC 4.3.2.1). Catalysed by argininosuccinate lyase: argH (ACN3XK_34200), argH (ACN3XK_34790).
Step 6: L-Arginine <=> CO2 + Ammonia. L-Arginine + 2 H2O <=> L-Ornithine + CO2 + 2 Ammonia (R13308, EC 3.5.3.27). Catalysed by arginine dihydrolase: ddaH (ACN3XK_50070), ddaH (ACN3XK_50770).

Pantothenate biosynthesis, valine/L-aspartate => pantothenate (module M00119, complete in this genome)
Step 1: L-Valine <=> 3-Methyl-2-oxobutanoic acid. Reaction R01214 (ACN3XK_26040, ACN3XK_26100, ACN3XK_45055, ACN3XK_46020), as in step 5 of module M00019.
Step 2: 3-Methyl-2-oxobutanoic acid <=> 2-Dehydropantoate. 5,10-Methylenetetrahydrofolate + 3-Methyl-2-oxobutanoic acid + H2O <=> Tetrahydrofolate + 2-Dehydropantoate (R01226, EC 2.1.2.11). Catalysed by 3-methyl-2-oxobutanoate hydroxymethyltransferase: panB (ACN3XK_41390), panB (ACN3XK_43005).
Step 3: 2-Dehydropantoate <=> (R)-Pantoate. (R)-Pantoate + NADP+ <=> 2-Dehydropantoate + NADPH + H+ (R02472, EC 1.1.1.169). Catalysed by 2-dehydropantoate 2-reductase: ACN3XK_20305.
Step 4: New starting compound: L-Aspartate <=> beta-Alanine. L-Aspartate <=> beta-Alanine + CO2 (R00489, EC 4.1.1.11). Catalysed by aspartate 1-decarboxylase: panD (ACN3XK_59145), panD (ACN3XK_59940).
Step 5: (R)-Pantoate + beta-Alanine <=> Pantothenate. ATP + (R)-Pantoate + beta-Alanine <=> AMP + Diphosphate + Pantothenate (R02473, EC 6.3.2.1). Catalysed by pantoate--beta-alanine ligase: panC (ACN3XK_59150), panC (ACN3XK_59945).

Leucine biosynthesis, 2-oxoisovalerate => 2-oxoisocaproate (module M00432, complete in this genome)
Step 1: 3-Methyl-2-oxobutanoic acid + Acetyl-CoA <=> alpha-Isopropylmalate. alpha-Isopropylmalate + CoA <=> Acetyl-CoA + 3-Methyl-2-oxobutanoic acid + H2O (R01213, EC 2.3.3.13). Catalysed by 2-isopropylmalate synthase: leuA (ACN3XK_41875), leuA (ACN3XK_43535), cimA (ACN3XK_45050), cimA (ACN3XK_46015), ACN3XK_66385.
Step 2: alpha-Isopropylmalate <=> (2R,3S)-3-Isopropylmalate. alpha-Isopropylmalate <=> 2-Isopropylmaleate + H2O (R03968, EC 4.2.1.33). Catalysed by 3-isopropylmalate/(R)-2-methylmalate dehydratase large subunit: leuC (ACN3XK_44855), leuC (ACN3XK_45750); 3-isopropylmalate/(R)-2-methylmalate dehydratase small subunit: leuD (ACN3XK_44850), leuD (ACN3XK_45745). Then: (2R,3S)-3-Isopropylmalate <=> 2-Isopropylmaleate + H2O (R04001, EC 4.2.1.33). Catalysed by 3-isopropylmalate/(R)-2-methylmalate dehydratase large subunit: leuC; 3-isopropylmalate/(R)-2-methylmalate dehydratase small subunit: leuD.
Step 3: (2R,3S)-3-Isopropylmalate => 4-Methyl-2-oxopentanoate. (2R,3S)-3-Isopropylmalate + NAD+ <=> (2S)-2-Isopropyl-3-oxosuccinate + NADH + H+ (R04426, EC 1.1.1.85). Catalysed by 3-isopropylmalate dehydrogenase: ACN3XK_45060, ACN3XK_46025. Then: 4-Methyl-2-oxopentanoate + CO2 <=> (2S)-2-Isopropyl-3-oxosuccinate (R01652). Non-enzymatic.

C10-C20 isoprenoid biosynthesis, bacteria (module M00364, complete in this genome)
Step 1: Dimethylallyl diphosphate + Isopentenyl diphosphate <=> Geranyl diphosphate. Dimethylallyl diphosphate + Isopentenyl diphosphate <=> Diphosphate + Geranyl diphosphate (R01658, EC 2.5.1.1). Catalysed by geranylgeranyl diphosphate synthase, type I: ACN3XK_20085, ACN3XK_22325, ACN3XK_39090, ACN3XK_40860, ACN3XK_50015, ACN3XK_50715, ACN3XK_52555, ACN3XK_67930.
Step 2: Geranyl diphosphate + Isopentenyl diphosphate <=> trans,trans-Farnesyl diphosphate. Geranyl diphosphate + Isopentenyl diphosphate <=> Diphosphate + trans,trans-Farnesyl diphosphate (R02003, EC 2.5.1.10). Catalysed by geranylgeranyl diphosphate synthase, type I: ACN3XK_20085, ACN3XK_22325, ACN3XK_39090, ACN3XK_40860, ACN3XK_50015, ACN3XK_50715, ACN3XK_52555, ACN3XK_67930.
Step 3: trans,trans-Farnesyl diphosphate + Isopentenyl diphosphate <=> Geranylgeranyl diphosphate. trans,trans-Farnesyl diphosphate + Isopentenyl diphosphate <=> Diphosphate + Geranylgeranyl diphosphate (R02061, EC 2.5.1.29). Catalysed by geranylgeranyl diphosphate synthase, type I: ACN3XK_20085, ACN3XK_22325, ACN3XK_39090, ACN3XK_40860, ACN3XK_50015, ACN3XK_50715, ACN3XK_52555, ACN3XK_67930.

Histidine biosynthesis, PRPP => histidine (module M00026, partly present)
Step 1: 5-Phospho-alpha-D-ribose 1-diphosphate <=> 1-(5-Phospho-D-ribosyl)-ATP. 1-(5-Phospho-D-ribosyl)-ATP + Diphosphate <=> ATP + 5-Phospho-alpha-D-ribose 1-diphosphate (R01071, EC 2.4.2.17). Catalysed by ATP phosphoribosyltransferase: hisG (ACN3XK_38890), hisG (ACN3XK_40660).
Step 2: 1-(5-Phospho-D-ribosyl)-ATP <=> Phosphoribosyl-AMP. Reaction R04035. No gene is listed for this step.
Step 3: Phosphoribosyl-AMP <=> 5-(5-Phospho-D-ribosylaminoformimino)-1-(5-phosphoribosyl)-imidazole-4-carboxamide. Phosphoribosyl-AMP + H2O <=> 5-(5-Phospho-D-ribosylaminoformimino)-1-(5-phosphoribosyl)-imidazole-4-carboxamide (R04037, EC 3.5.4.19). Catalysed by phosphoribosyl-AMP cyclohydrolase: ACN3XK_00840, hisI (ACN3XK_38325), hisI (ACN3XK_40070).
Step 4: 5-(5-Phospho-D-ribosylaminoformimino)-1-(5-phosphoribosyl)-imidazole-4-carboxamide <=> N-(5'-Phospho-D-1'-ribulosylformimino)-5-amino-1-(5''-phospho-D-ribosyl)-4-imidazolecarboxamide (R04640, EC 5.3.1.16). Catalysed by phosphoribosyl isomerase A: priA.
Step 5: N-(5'-Phospho-D-1'-ribulosylformimino)-5-amino-1-(5''-phospho-D-ribosyl)-4-imidazolecarboxamide <=> D-erythro-1-(Imidazol-4-yl)glycerol 3-phosphate. N-(5'-Phospho-D-1'-ribulosylformimino)-5-amino-1-(5''-phospho-D-ribosyl)-4-imidazolecarboxamide + L-Glutamine <=> D-erythro-1-(Imidazol-4-yl)glycerol 3-phosphate + 1-(5'-Phosphoribosyl)-5-amino-4-imidazolecarboxamide + L-Glutamate (R04558, EC 4.3.2.10). Catalysed by imidazole glycerol-phosphate synthase subunit HisF: hisF (ACN3XK_38385), hisF (ACN3XK_40135); imidazole glycerol-phosphate synthase subunit HisH: hisH (ACN3XK_38395), hisH (ACN3XK_40145).
Step 6: D-erythro-1-(Imidazol-4-yl)glycerol 3-phosphate <=> 3-(Imidazol-4-yl)-2-oxopropyl phosphate. D-erythro-1-(Imidazol-4-yl)glycerol 3-phosphate <=> 3-(Imidazol-4-yl)-2-oxopropyl phosphate + H2O (R03457, EC 4.2.1.19). Catalysed by imidazoleglycerol-phosphate dehydratase: hisB (ACN3XK_38405), hisB (ACN3XK_40155).
Step 7: 3-(Imidazol-4-yl)-2-oxopropyl phosphate <=> L-Histidinol phosphate. L-Histidinol phosphate + 2-Oxoglutarate <=> 3-(Imidazol-4-yl)-2-oxopropyl phosphate + L-Glutamate (R03243, EC 2.6.1.9). Catalysed by histidinol-phosphate aminotransferase: hisC (ACN3XK_01895), hisC (ACN3XK_02195), cobC (ACN3XK_16120), cobC (ACN3XK_16680), ACN3XK_38410, ACN3XK_40160, hisC (ACN3XK_66215).
Step 8: L-Histidinol phosphate <=> L-Histidinol. L-Histidinol phosphate + H2O <=> L-Histidinol + Orthophosphate (R03013, EC 3.1.3.15). Catalysed by histidinol-phosphatase: hisN (ACN3XK_48145), hisN (ACN3XK_48735).
Step 9: L-Histidinol <=> L-Histidinal. L-Histidinol + NAD+ <=> L-Histidinal + NADH + H+ (R03012, EC 1.1.1.23). Catalysed by histidinol dehydrogenase: hisD (ACN3XK_38415), hisD (ACN3XK_40165).
Step 10: L-Histidinal <=> L-Histidine. L-Histidinal + H2O + NAD+ <=> L-Histidine + NADH + H+ (R01163, EC 1.1.1.23). Catalysed by histidinol dehydrogenase: hisD.

Riboflavin biosynthesis, plants and bacteria, GTP => riboflavin/FMN/FAD (module M00125, partly present)
Step 1: GTP <=> 2,5-Diamino-6-(5-phospho-D-ribosylamino)pyrimidin-4(3H)-one. GTP + 4 H2O <=> Formate + 2,5-Diamino-6-(5-phospho-D-ribosylamino)pyrimidin-4(3H)-one + 2 Orthophosphate (R00425, EC 3.5.4.25). Catalysed by GTP cyclohydrolase II: ribA (ACN3XK_19895), ribA (ACN3XK_22170); 3,4-dihydroxy 2-butanone 4-phosphate synthase / GTP cyclohydrolase II: ACN3XK_38900, ACN3XK_40670.
Step 2: 2,5-Diamino-6-(5-phospho-D-ribosylamino)pyrimidin-4(3H)-one <=> 5-Amino-6-(5'-phosphoribosylamino)uracil. 2,5-Diamino-6-(5-phospho-D-ribosylamino)pyrimidin-4(3H)-one + H2O <=> 5-Amino-6-(5'-phosphoribosylamino)uracil + Ammonia (R03459, EC 3.5.4.26). Catalysed by diaminohydroxyphosphoribosylaminopyrimidine deaminase / 5-amino-6-(5-phosphoribosylamino)uracil reductase: ACN3XK_23020.
Step 3: 5-Amino-6-(5'-phosphoribosylamino)uracil <=> 5-Amino-6-(5'-phospho-D-ribitylamino)uracil. 5-Amino-6-(5'-phospho-D-ribitylamino)uracil + NADP+ <=> 5-Amino-6-(5'-phosphoribosylamino)uracil + NADPH + H+ (R03458, EC 1.1.1.193). Catalysed by diaminohydroxyphosphoribosylaminopyrimidine deaminase / 5-amino-6-(5-phosphoribosylamino)uracil reductase: ACN3XK_23020.
Step 4: 5-Amino-6-(5'-phospho-D-ribitylamino)uracil <=> 5-Amino-6-(1-D-ribitylamino)uracil. Reaction R07280. No gene is listed for this step.
Step 5: New starting compound: D-Ribulose 5-phosphate <=> L-3,4-Dihydroxybutan-2-one 4-phosphate. D-Ribulose 5-phosphate <=> L-3,4-Dihydroxybutan-2-one 4-phosphate + Formate (R07281, EC 4.1.99.12). Catalysed by 3,4-dihydroxy 2-butanone 4-phosphate synthase / GTP cyclohydrolase II: ACN3XK_38900, ACN3XK_40670.
Step 6: 5-Amino-6-(1-D-ribitylamino)uracil + L-3,4-Dihydroxybutan-2-one 4-phosphate <=> 6,7-Dimethyl-8-(D-ribityl)lumazine. 5-Amino-6-(1-D-ribitylamino)uracil + L-3,4-Dihydroxybutan-2-one 4-phosphate <=> 6,7-Dimethyl-8-(D-ribityl)lumazine + 2 H2O + Orthophosphate (R04457, EC 2.5.1.78). Catalysed by 6,7-dimethyl-8-ribityllumazine synthase: ribH (ACN3XK_38895), ribH (ACN3XK_40665).
Step 7: 6,7-Dimethyl-8-(D-ribityl)lumazine <=> Riboflavin. 2 6,7-Dimethyl-8-(D-ribityl)lumazine <=> Riboflavin + 5-Amino-6-(1-D-ribitylamino)uracil (R00066, EC 2.5.1.9). Catalysed by riboflavin synthase: ACN3XK_38910, ACN3XK_40675.
